PHAs Metabolism in an organism or community that the file does not name
Subsystem of 947 (emmaatlls/git_repository_emma), a genome-scale metabolic model of an organism or community that the file does not name. It holds 79 reactions and 3 genes.
The model file names no subsystems; reactions are grouped by the subsystem or pathway that their identifiers have in BiGG, VMH, KEGG or MetaCyc, so a group may be only a fragment of its pathway.

reaction | equation | compartment | EC | gene rule | PMID
3HAACOAT140: 3 Hydroxyacyl ACPCoA Transacylase | (R)-3-Hydroxytetradecanoyl-[acyl-carrier protein] + Coenzyme A <-> Acyl carrier protein + (R)-3-hydroxytetradecanoyl-coa | cytosol | - | - | -
RECOAH6: 3 hydroxyacyl Coa dehydratase   3R  3 hydroxytetradecanoyl CoA | (R)-3-hydroxytetradecanoyl-coa <-> H2O + Trans-Tetradec-2-enoyl-CoA | cytosol | - | BCAAOG_00614 | -
RHACOAE140: R hydroxy acyl CoA thioesterase  C140 | (R)-3-hydroxytetradecanoyl-coa + H2O -> 3 Hydroxytetradecanoic acid + Coenzyme A + H+ | cytosol | - | BCAAOG_02581 | -
RHACOAR140: 3R  3 Hydroxyacyl CoANADP oxidoreductase | 3-Oxotetradecanoyl-CoA + H+ + Nicotinamide adenine dinucleotide phosphate - reduced <-> (R)-3-hydroxytetradecanoyl-coa + Nicotinamide adenine dinucleotide phosphate | cytosol | 1.1.1.36 | BCAAOG_02257 | -
HATBH: 3 Hydroxy 4 Acetylthiobutanoyl CoA Hydrolase | 3 Hydroxy 4 acetylthiobutanyl CoA + H2O -> 3 Hydroxy 4 acetylthiobutanoic acid + Coenzyme A + H+ | cytosol | - | BCAAOG_02581 | -
RECOAH7: 3 hydroxyacyl Coa dehydratase   3R  3 hydroxyhexadecanoyl CoA | 3 Hydroxyhexadecanoyl CoA <-> H2O + Trans-Hexadec-2-enoyl-CoA | cytosol | - | BCAAOG_00614 | -
RECOAH8: 3 hydroxyacyl Coa dehydratase   3R  3 hydroxypentanoyl CoA | 3 Hydroxpypentoyl CoA <-> H2O + Pent-2-enoyl-CoA | cytosol | - | BCAAOG_00614 | -
RHACOAE160: R hydroxy acyl CoA thioesterase  C160 | 3 Hydroxyhexadecanoyl CoA + H2O -> 3 Hydroxyhexadecanoic acid + Coenzyme A + H+ | cytosol | - | BCAAOG_02581 | -
RHACOAE50: R hydroxy acyl CoA thioesterase  C50 | 3 Hydroxpypentoyl CoA + H2O -> 3 Hydroxypentanoic acid + Coenzyme A + H+ | cytosol | - | BCAAOG_02581 | -
RHACOAR100: 3R  3 Hydroxyacyl CoANADP oxidoreductase | 3-Oxodecanoyl-CoA + H+ + Nicotinamide adenine dinucleotide phosphate - reduced <-> (R)-Hydroxydecanoyl-CoA + Nicotinamide adenine dinucleotide phosphate | cytosol | 1.1.1.36 | BCAAOG_02257 | -
RECOAH4: 3 hydroxyacyl Coa dehydratase   3R  3 hydroxydecanoyl CoA | (R)-Hydroxydecanoyl-CoA <-> Trans-Dec-2-enoyl-CoA + H2O | cytosol | - | BCAAOG_00614 | -
RHACOAE100: R hydroxy acyl CoA thioesterase  C100 | (R)-Hydroxydecanoyl-CoA + H2O -> 3 hydroxydecanoic acid + Coenzyme A + H+ | cytosol | - | BCAAOG_02581 | -
ACSPHAC100: R 3 Hydroxyacid Acyl CoA Synthetase  C100 | 3 hydroxydecanoic acid + ATP + Coenzyme A -> (R)-Hydroxydecanoyl-CoA + AMP + Diphosphate | cytosol | - | - | -
RHACOAR101: 3R  3 Hydroxyacyl CoANADP oxidoreductase | 3 oxo 4Z decenoyl CoA + H+ + Nicotinamide adenine dinucleotide phosphate - reduced <-> 3 Hydroxy 4Z decenoyl CoA + Nicotinamide adenine dinucleotide phosphate | cytosol | - | BCAAOG_02257 | -
RECOAH26: 3 hydroxyacyl Coa dehydratase   R  3 hydroxy  4Z  decenyl CoA | 3 Hydroxy 4Z decenoyl CoA <-> 2 trans 4 cis decadienoyl CoA + H2O | cytosol | - | BCAAOG_00614 | -
RHACOAEP101: R hydroxy phenyl acyl CoA thioesterase  C101 | 3 Hydroxy 4Z decenoyl CoA + H2O -> 3 Hydroxy 4Z decenic acid + Coenzyme A + H+ | cytosol | - | BCAAOG_02581 | -
RHACOAR120: R  Hydroxyacyl CoANADP oxidoreductase | 3-Oxododecanoyl-CoA + H+ + Nicotinamide adenine dinucleotide phosphate - reduced <-> (R)-3-Hydroxydodecanoyl-CoA + Nicotinamide adenine dinucleotide phosphate | cytosol | - | BCAAOG_02257 | -
RECOAH5: 3 hydroxyacyl Coa dehydratase   3R  3 hydroxydodecanoyl CoA | (R)-3-Hydroxydodecanoyl-CoA <-> Trans-Dodec-2-enoyl-CoA + H2O | cytosol | - | BCAAOG_00614 | -
RHACOAE120: R hydroxy acyl CoA thioesterase  C120 | (R)-3-Hydroxydodecanoyl-CoA + H2O -> 3 Hydroxydodecanoic acid + Coenzyme A + H+ | cytosol | - | BCAAOG_02581 | -
RHACOAR121d5: R  Hydroxyacyl CoANADP oxidoreductase | 3 oxo 5Z dodedecenyl CoA + H+ + Nicotinamide adenine dinucleotide phosphate - reduced <-> (R)-Hydroxydodecanoyl-5-en-CoA + Nicotinamide adenine dinucleotide phosphate | cytosol | - | BCAAOG_02257 | -
RECOAH22: 3 hydroxyacyl Coa dehydratase   3R  3 hydroxy  5Z  dodedecenyl CoA | (R)-Hydroxydodecanoyl-5-en-CoA <-> Trans cis dodedeca 2 5 dienoyl CoA + H2O | cytosol | - | BCAAOG_00614 | -
RHACOAE121: R hydroxy acyl CoA thioesterase  C121 | (R)-Hydroxydodecanoyl-5-en-CoA + H2O -> 3 Hydroxydodecanoic 5 en acid + Coenzyme A + H+ | cytosol | - | BCAAOG_02581 | -
ACSPHAC121: R 3 Hydroxyacid Acyl CoA Synthetase  C121 | 3 Hydroxydodecanoic 5 en acid + ATP + Coenzyme A -> (R)-Hydroxydodecanoyl-5-en-CoA + AMP + Diphosphate | cytosol | - | - | -
RHACOAR121d6: R  Hydroxyacyl CoANADP oxidoreductase | 3 oxo 6Z dodedecenyl CoA + H+ + Nicotinamide adenine dinucleotide phosphate - reduced <-> 3 hydroxy 6Z dodedecenyl CoA + Nicotinamide adenine dinucleotide phosphate | cytosol | - | BCAAOG_02257 | -
RECOAH25: 3 hydroxyacyl Coa dehydratase   R  3 hydroxy  6Z  dodedecenyl CoA | 3 hydroxy 6Z dodedecenyl CoA <-> Trans cis dodedec 2 6 dienoyl CoA + H2O | cytosol | - | BCAAOG_00614 | -
RHACOAE121d6: R hydroxy acyl CoA thioesterase  C121d6 | 3 hydroxy 6Z dodedecenyl CoA + H2O -> 3 Hydroxydodecanoic 6 en acid + Coenzyme A + H+ | cytosol | - | BCAAOG_02581 | -
RHACOAR141d5: R  Hydroxyacyl CoANADP oxidoreductase | 3 oxo 5Z tetradecenyl CoA + H+ + Nicotinamide adenine dinucleotide phosphate - reduced <-> 3 hydroxy 5Z tetradecenyl CoA + Nicotinamide adenine dinucleotide phosphate | cytosol | - | BCAAOG_02257 | -
RECOAH23: 3 hydroxyacyl Coa dehydratase   3R  3 hydroxy  5Z  tetradecenyl CoA | 3 hydroxy 5Z tetradecenyl CoA <-> H2O + Trans cis tetradeca 2 5 dienoyl CoA | cytosol | - | BCAAOG_00614 | -
RHACOAE141d5: R hydroxy acyl CoA thioesterase  C141 | 3 hydroxy 5Z tetradecenyl CoA + H2O -> 3 hydroxy 5Z tetradecenic acid + Coenzyme A + H+ | cytosol | - | BCAAOG_02581 | -
RHACOAR141d7: R  Hydroxyacyl CoANADP oxidoreductase | 3 oxo 7Z tetradecenyl CoA + H+ + Nicotinamide adenine dinucleotide phosphate - reduced <-> (R)-3-hydroxy-cis-myristol-7-eoyl-CoA + Nicotinamide adenine dinucleotide phosphate | cytosol | - | BCAAOG_02257 | -
RECOAH21: 3 hydroxyacyl Coa dehydratase   3R  3 hydroxy  7Z  tetradecenyl CoA | (R)-3-hydroxy-cis-myristol-7-eoyl-CoA <-> H2O + Trans cis tetradeca 2 7 dienoyl CoA | cytosol | - | BCAAOG_00614 | -
RHACOAE141: R hydroxy acyl CoA thioesterase  C141 | (R)-3-hydroxy-cis-myristol-7-eoyl-CoA + H2O -> 3 hydroxy cis myristol 7 en + Coenzyme A + H+ | cytosol | - | BCAAOG_02581 | -
RHACOAR142: R  Hydroxyacyl CoANADP oxidoreductase | 3 oxo 5Z 8Z tetradec dienyl CoA + H+ + Nicotinamide adenine dinucleotide phosphate - reduced <-> 3 hydroxy 5Z 8Z tetradecedienyl CoA + Nicotinamide adenine dinucleotide phosphate | cytosol | - | BCAAOG_02257 | -
RECOAH24: 3 hydroxyacyl Coa dehydratase   3R  3 hydroxy 5Z 8Z  tetradecedienyl CoA | 3 hydroxy 5Z 8Z tetradecedienyl CoA <-> H2O + Trans cis cis tetradec 2 5 8 trienoyl CoA | cytosol | - | BCAAOG_00614 | -
RHACOAE142: R hydroxy acyl CoA thioesterase  C142 | 3 hydroxy 5Z 8Z tetradecedienyl CoA + H2O -> 3 hydroxy 5Z 8Z tetradecedienic acid + Coenzyme A + H+ | cytosol | - | BCAAOG_02581 | -
RHACOAR60: 3R  3 Hydroxyacyl CoANADP oxidoreductase | 3-Oxohexanoyl-CoA + H+ + Nicotinamide adenine dinucleotide phosphate - reduced <-> (R)-Hydroxyhexanoyl-CoA + Nicotinamide adenine dinucleotide phosphate | cytosol | 1.1.1.36 | BCAAOG_02257 | -
RECOAH2: 3 hydroxyacyl Coa dehydratase   3R  3 hydroxyhexanoyl CoA | (R)-Hydroxyhexanoyl-CoA <-> H2O + Trans-Hex-2-enoyl-CoA | cytosol | - | BCAAOG_00614 | -
RHACOAE60: R hydroxy acyl CoA thioesterase  C60 | (R)-Hydroxyhexanoyl-CoA + H2O -> 3 hydroxyhexanoic acid + Coenzyme A + H+ | cytosol | - | BCAAOG_02581 | -
RHACOAR70: 3R  3 Hydroxyacyl CoANADP oxidoreductase | 3 oxoheptanoyl CoA + H+ + Nicotinamide adenine dinucleotide phosphate - reduced <-> 3 Hydroxyheptanoyl CoA + Nicotinamide adenine dinucleotide phosphate | cytosol | - | BCAAOG_02257 | -
RECOAH9: 3 hydroxyacyl Coa dehydratase   3R  3 hydroxyheptanoyl CoA | 3 Hydroxyheptanoyl CoA <-> H2O + Hep 2 enoyl CoA | cytosol | - | BCAAOG_00614 | -
RHACOAE70: R hydroxy acyl CoA thioesterase  C70 | 3 Hydroxyheptanoyl CoA + H2O -> 3 hydroxyheptanoic acid + Coenzyme A + H+ | cytosol | - | BCAAOG_02581 | -
ACSPHAC70: R 3 Hydroxyacid Acyl CoA Synthetase  C70 | 3 hydroxyheptanoic acid + ATP + Coenzyme A -> 3 Hydroxyheptanoyl CoA + AMP + Diphosphate | cytosol | - | - | -
RHACOAR80: 3R  3 Hydroxyacyl CoANADP oxidoreductase | 3-Oxooctanoyl-CoA + H+ + Nicotinamide adenine dinucleotide phosphate - reduced <-> (R)-Hydroxyoctanoyl-CoA + Nicotinamide adenine dinucleotide phosphate | cytosol | 1.1.1.36 | BCAAOG_02257 | -
RECOAH3: 3 hydroxyacyl Coa dehydratase   3R  3 hydroxyoctanoyl CoA | (R)-Hydroxyoctanoyl-CoA <-> H2O + Trans-Oct-2-enoyl-CoA | cytosol | - | BCAAOG_00614 | -
RHACOAE80: R hydroxy acyl CoA thioesterase  C80 | (R)-Hydroxyoctanoyl-CoA + H2O -> 3 hydroxyoctanoic acid + Coenzyme A + H+ | cytosol | - | BCAAOG_02581 | -
ACSPHAC80: R 3 Hydroxyacid Acyl CoA Synthetase  C80 | 3 hydroxyoctanoic acid + ATP + Coenzyme A -> (R)-Hydroxyoctanoyl-CoA + AMP + Diphosphate | cytosol | - | - | -
RHACOAR90: 3R  3 Hydroxyacyl CoANADP oxidoreductase | 3 Oxononanoyl CoA + H+ + Nicotinamide adenine dinucleotide phosphate - reduced <-> 3 Hydroxynonanoyl CoA + Nicotinamide adenine dinucleotide phosphate | cytosol | - | BCAAOG_02257 | -
RECOAH10: 3 hydroxyacyl Coa dehydratase   3R  3 hydroxynonanoyl CoA | 3 Hydroxynonanoyl CoA <-> H2O + Nona 2 enoyl CoA | cytosol | - | BCAAOG_00614 | -
RHACOAE90: R hydroxy acyl CoA thioesterase  C90 | 3 Hydroxynonanoyl CoA + H2O -> 3 hydroxynonanoic acid + Coenzyme A + H+ | cytosol | - | BCAAOG_02581 | -
ACSPHAC90: R 3 Hydroxyacid Acyl CoA Synthetase  C90 | 3 hydroxynonanoic acid + ATP + Coenzyme A -> 3 Hydroxynonanoyl CoA + AMP + Diphosphate | cytosol | - | - | -
RHACOARP100: R  Hydroxyacyl CoANADP oxidoreductase | 3 Oxophenyldecanoyl CoA + H+ + Nicotinamide adenine dinucleotide phosphate - reduced <-> 3 Hydroxyphenyldecanoyl CoA + Nicotinamide adenine dinucleotide phosphate | cytosol | - | BCAAOG_02257 | -
RECOAH11: 3 hydroxyacyl Coa dehydratase   3R  3 hydroxyphenyldecanoyl CoA | 3 Hydroxyphenyldecanoyl CoA <-> H2O + Phenyl deca 2 enoyl CoA | cytosol | - | BCAAOG_00614 | -
RHACOAEP100: R hydroxy phenyl acyl CoA thioesterase  Phenyl C100 | 3 Hydroxyphenyldecanoyl CoA + H2O -> 3 Hydroxy 10 phenyldecanoic acid + Coenzyme A + H+ | cytosol | - | BCAAOG_02581 | -
RHACOARP40: R  Hydroxyacyl CoANADP oxidoreductase | 3 Oxophenylbutanoyl CoA + H+ + Nicotinamide adenine dinucleotide phosphate - reduced <-> 3 Hydroxyphenylbutanoyl CoA + Nicotinamide adenine dinucleotide phosphate | cytosol | - | BCAAOG_02257 | -
RECOAH17: 3 hydroxyacyl Coa dehydratase   3R  3 hydroxyphenylbutanoyl CoA | 3 Hydroxyphenylbutanoyl CoA <-> H2O + 4 Phenyl but 2 enoyl CoA | cytosol | - | BCAAOG_00614 | -
RHACOAEP40: R hydroxy phenyl acyl CoA thioesterase  Phenyl C40 | 3 Hydroxyphenylbutanoyl CoA + H2O -> 3 Hydroxyphenylbutanoic acid + Coenzyme A + H+ | cytosol | - | BCAAOG_02581 | -
RHACOARP50: R  Hydroxyacyl CoANADP oxidoreductase | 3 Oxophenylpentanoyl CoA + H+ + Nicotinamide adenine dinucleotide phosphate - reduced <-> 3 Hydroxyphenylpentanoyl CoA + Nicotinamide adenine dinucleotide phosphate | cytosol | - | BCAAOG_02257 | -
RECOAH16: 3 hydroxyacyl Coa dehydratase   3R  3 hydroxyphenylpentanoyl CoA | 3 Hydroxyphenylpentanoyl CoA <-> H2O + Phenyl pent 2 enoyl CoA | cytosol | - | BCAAOG_00614 | -
RHACOAEP50: R hydroxy phenyl acyl CoA thioesterase  Phenyl C50 | 3 Hydroxyphenylpentanoyl CoA + H2O -> 3 Hydroxy 5 phenylpentanoic acic + Coenzyme A + H+ | cytosol | - | BCAAOG_02581 | -
RHACOARP60: R  Hydroxyacyl CoANADP oxidoreductase | 3 Oxophenylhexanoyl CoA + H+ + Nicotinamide adenine dinucleotide phosphate - reduced <-> 3 Hydroxyphenylhexanoyl CoA + Nicotinamide adenine dinucleotide phosphate | cytosol | - | BCAAOG_02257 | -
RECOAH15: 3 hydroxyacyl Coa dehydratase   3R  3 hydroxyphenylhexanoyl CoA | 3 Hydroxyphenylhexanoyl CoA <-> H2O + Phenyl hexa 2 enoyl CoA | cytosol | - | BCAAOG_00614 | -
RHACOAEP60: R hydroxy phenyl acyl CoA thioesterase  Phenyl C60 | 3 Hydroxyphenylhexanoyl CoA + H2O -> 3 Hydroxy 6 phenylhexanoic acid + Coenzyme A + H+ | cytosol | - | BCAAOG_02581 | -
ACSPHACP60: R 3 Hydroxyacid Acyl CoA Synthetase  Phenyl C60 | 3 Hydroxy 6 phenylhexanoic acid + ATP + Coenzyme A -> 3 Hydroxyphenylhexanoyl CoA + AMP + Diphosphate | cytosol | - | - | -
RHACOARP70: R  Hydroxyacyl CoANADP oxidoreductase | 3 Oxophenylheptanoyl CoA + H+ + Nicotinamide adenine dinucleotide phosphate - reduced <-> 3 Hydroxyphenylheptanoyl CoA + Nicotinamide adenine dinucleotide phosphate | cytosol | - | BCAAOG_02257 | -
RECOAH14: 3 hydroxyacyl Coa dehydratase   3R  3 hydroxyphenylheptanoyl CoA | 3 Hydroxyphenylheptanoyl CoA <-> H2O + Phenyl hepta 2 enoyl CoA | cytosol | - | BCAAOG_00614 | -
RHACOAEP70: R hydroxy phenyl acyl CoA thioesterase  Phenyl C70 | 3 Hydroxyphenylheptanoyl CoA + H2O -> 3 Hydroxy 7 phenylheptanoic acid + Coenzyme A + H+ | cytosol | - | BCAAOG_02581 | -
RHACOARP80: R  Hydroxyacyl CoANADP oxidoreductase | 3 Oxophenyloctanoyl CoA + H+ + Nicotinamide adenine dinucleotide phosphate - reduced <-> 3 Hydroxyphenyloctanoyl CoA + Nicotinamide adenine dinucleotide phosphate | cytosol | - | BCAAOG_02257 | -
RECOAH13: 3 hydroxyacyl Coa dehydratase   3R  3 hydroxyphenyloctanoyl CoA | 3 Hydroxyphenyloctanoyl CoA <-> H2O + Phenyl octa 2 enoyl CoA | cytosol | - | BCAAOG_00614 | -
RHACOAEP80: R hydroxy phenyl acyl CoA thioesterase  Phenyl C80 | 3 Hydroxyphenyloctanoyl CoA + H2O -> 3 Hydroxy 8 phenyloctanoic acid + Coenzyme A + H+ | cytosol | - | BCAAOG_02581 | -
RHACOARP90: R  Hydroxyacyl CoANADP oxidoreductase | 3 Oxophenylnonanoyl CoA + H+ + Nicotinamide adenine dinucleotide phosphate - reduced <-> 3 Hydroxyphenylnonanoyl CoA + Nicotinamide adenine dinucleotide phosphate | cytosol | - | BCAAOG_02257 | -
RECOAH12: 3 hydroxyacyl Coa dehydratase   3R  3 hydroxyphenylnonanoyl CoA | 3 Hydroxyphenylnonanoyl CoA <-> H2O + Phenyl nona 2 enoyl CoA | cytosol | - | BCAAOG_00614 | -
RHACOAEP90: R hydroxy phenyl acyl CoA thioesterase  Phenyl C90 | 3 Hydroxyphenylnonanoyl CoA + H2O -> 3 Hydroxy 9 phenylnonanoic acid + Coenzyme A + H+ | cytosol | - | BCAAOG_02581 | -
RHACOART60: R  Hydroxyacyl CoANADP oxidoreductase | 3 Oxo 6 acetylthiohexanoyl CoA + H+ + Nicotinamide adenine dinucleotide phosphate - reduced <-> 3 Hydroxy 6 acetylthiohexanoyl CoA + Nicotinamide adenine dinucleotide phosphate | cytosol | - | BCAAOG_02257 | -
RECOAH19: 3 hydroxyacyl Coa dehydratase   3R  3 hydroxy 6 acetylthiohexanoyl CoA | 3 Hydroxy 6 acetylthiohexanoyl CoA <-> 6 acetylthiohex 2 enoyl CoA + H2O | cytosol | - | BCAAOG_00614 | -
RHACOAET60: R hydroxy acetylthio acyl CoA thioesterase  Acetylthio C60 | 3 Hydroxy 6 acetylthiohexanoyl CoA + H2O -> 3 Hydroxy 6acetylthiohexanoic acid + Coenzyme A + H+ | cytosol | - | BCAAOG_02581 | -
ACSPHACT60: R 3 Hydroxyacid Acyl CoA Synthetase  Acetylthio C60 | 3 Hydroxy 6acetylthiohexanoic acid + ATP + Coenzyme A -> 3 Hydroxy 6 acetylthiohexanoyl CoA + AMP + Diphosphate | cytosol | - | - | -
ACSPHACT40: R 3 Hydroxyacid Acyl CoA Synthetase  Acetylthio C40 | 3 Hydroxy 4 acetylthiobutanoic acid + ATP + Coenzyme A -> 3 Hydroxy 4 acetylthiobutanyl CoA + AMP + Diphosphate | cytosol | - | - | -
RECOAH20: 3 hydroxyacyl Coa dehydratase   3R  3 hydroxy 4 acetylthiobutanoyl CoA | 3 Hydroxy 4 acetylthiobutanyl CoA <-> 4 acetylthiobut 2 enoyl CoA + H2O | cytosol | - | BCAAOG_00614 | -
RHACOAET40: R hydroxy acetylthio acyl CoA thioesterase  Acetylthio C40 | 3 Hydroxy 4 acetylthiobutanyl CoA + H2O -> 3 Hydroxy 4 acetylthiobutanoic acid + Coenzyme A + H+ | cytosol | - | BCAAOG_02581 | -